nicotine degradation I (pyridine pathway) in an organism or community that the file does not name
Subsystem of GCA_000742135.1 (dienerlab/2026_strain_course), a genome-scale metabolic model of an organism or community that the file does not name. It holds 6 reactions and 21 genes.

reaction | equation | compartment | EC | gene rule | PMID
2-Oxoglutaramate amidohydrolase | H2O + 2-Oxoglutaramate -> NH3 + 2-Oxoglutarate | cytosol | 3.5.1.3, 3.5.1.111 | KN046818_1_684 | -
beta-alanine:2-oxoglutarate aminotransferase | 2-Oxoglutarate + beta-Alanine <-> L-Glutamate + 3-Oxopropanoate | cytosol | 2.6.1.19 | KN046818_1_2222 or KN046818_1_3057 or KN046818_1_4319 or KN046818_1_705 or KN046818_1_987 | -
4-Aminobutanoate:2-oxoglutarate aminotransferase | 2-Oxoglutarate + GABA <-> L-Glutamate + 4-Oxobutanoate | cytosol | 2.6.1.19 | KN046818_1_2222 or KN046818_1_3057 or KN046818_1_4319 or KN046818_1_705 or KN046818_1_987 | -
Succinate-semialdehyde:NADP+ oxidoreductase | H2O + NADP + 4-Oxobutanoate -> 2 H+ + NADPH + Succinate | cytosol | 1.2.1.79 | KN046818_1_1027 or KN046818_1_1071 or KN046818_1_1491 or KN046818_1_1497 or KN046818_1_1904 or KN046818_1_1952 or KN046818_1_2089 or KN046818_1_2340 or KN046818_1_2345 or KN046818_1_3190 or KN046818_1_3591 or KN046818_1_374 or KN046818_1_389 or KN046818_1_706 or KN046818_1_84 | -
2-Oxosuccinamate amidohydrolase | H2O + 2-Oxosuccinamate -> NH3 + Oxaloacetate | cytosol | 3.5.1.3, 3.5.1.111 | KN046818_1_684 | -
Monoamide of a dicarboxylic acid amidohydrolase | H2O + Monoamide of a dicarboxylic acid <-> NH3 + Dicarboxylate | cytosol | 3.5.1.3, 3.5.1.111 | KN046818_1_684 | -